# Cardiolipin Biosynthesis CL(22:5(7Z,10Z,13Z,16Z,19Z)/18:1(9Z)/16:1(9Z)/18:1(9Z)) (SMP0322119)

Organism: Mus musculus
Category: Metabolite Pathway / Metabolic

## Summary
Cardiolipin (CL) is an important component of the inner mitochondrial membrane where it constitutes about 20% of the total lipid composition. It is essential for the optimal function of numerous enzymes that are involved in mitochondrial energy metabolism (Wikipedia). Cardiolipin biosynthesis occurs mainly in the mitochondria, but there also exists an alternative synthesis route for CDP-diacylglycerol that takes place in the endoplasmic reticulum. This second route may supplement this pathway. All membrane-localized enzymes are coloured dark green in the image. First, dihydroxyacetone phosphate (or glycerone phosphate) from glycolysis is used by the cytosolic enzyme glycerol-3-phosphate dehydrogenase [NAD(+)] to synthesize sn-glycerol 3-phosphate. Second, the mitochondrial outer membrane enzyme glycerol-3-phosphate acyltransferase esterifies an acyl-group to the sn-1 position of sn-glycerol 3-phosphate to form 1-acyl-sn-glycerol 3-phosphate (lysophosphatidic acid or LPA). Third, the enzyme 1-acyl-sn-glycerol-3-phosphate acyltransferase converts LPA into phosphatidic acid (PA or 1,2-diacyl-sn-glycerol 3-phosphate) by esterifying an acyl-group to the sn-2 position of the glycerol backbone. PA is then transferred to the inner mitochondrial membrane to continue cardiolipin synthesis. Fourth, magnesium-dependent phosphatidate cytidylyltransferase catalyzes the conversion of PA into CDP-diacylglycerol. Fifth, CDP-diacylglycerol--glycerol-3-phosphate 3-phosphatidyltransferase synthesizes phosphatidylglycerophosphate (PGP). Sixth, phosphatidylglycerophosphatase and protein-tyrosine phosphatase dephosphorylates PGP to form phosphatidylglycerol (PG). Last, cardiolipin synthase catalyzes the synthesis of cardiolipin by transferring a phosphatidyl group from a second CDP-diacylglycerol to PG. It requires a divalent metal cation cofactor.

## Proteins
Glycerol-3-phosphate dehydrogenase [NAD(+)], cytoplasmic (Gpd1, P13707); Glycerol-3-phosphate dehydrogenase [NAD(+)], cytoplasmic (Gpd1, Q5DTS5); 1-Acyl-sn-glycerol-3-phosphate acyltransferase epsilon (Agpat5, Q9D1E8); 1-acyl-sn-glycerol-3-phosphate acyltransferase epsilon (Agpat5, Q8CGN6); Phosphatidate cytidylyltransferase 2 (Cds2, Q99L43); Phosphatidate cytidylyltransferase 2 (Cds2, Q6NSU1); CDP-diacylglycerol--glycerol-3-phosphate 3-phosphatidyltransferase, mitochondrial (Pgs1, Q8BHF7); CDP-diacylglycerol--glycerol-3-phosphate 3-phosphatidyltransferase, mitochondrial (Pgs1, Q8R4R7); Phosphatidylglycerophosphatase and protein-tyrosine phosphatase 1 (Ptpmt1, Q66GT5); Phosphatidylglycerophosphatase and protein-tyrosine phosphatase 1 (Ptpmt1, Q9D622); Glycerol-3-phosphate acyltransferase; Cardiolipin synthase

## Genes in the diagram
Gpam, Crls1

## Metabolites
CDP-DG(16:1(9Z)/18:1(9Z)); CDP-DG(22:5(7Z,10Z,13Z,16Z,19Z)/18:1(9Z)); Clupanodonoyl-CoA; Coenzyme A; Cytidine monophosphate; Cytidine triphosphate; Dihydroxyacetone phosphate; Glycerol 3-phosphate; Hydrogen Ion; LysoPA(22:5(7Z,10Z,13Z,16Z,19Z)/0:0); NAD; NADH; Oleoyl-CoA; PA(22:5(7Z,10Z,13Z,16Z,19Z)/18:1(9Z)); PG(16:0/16:0); PGP(22:5(7Z,10Z,13Z,16Z,19Z)/18:1(9Z)); Phosphate; Pyrophosphate; Water

## Reactions among these elements
1. Dihydroxyacetone phosphate + NADH => Glycerol 3-phosphate + NAD; enzyme: Glycerol-3-phosphate dehydrogenase [NAD(+)], cytoplasmic (Gpd1)
2. Clupanodonoyl-CoA + Glycerol 3-phosphate => Coenzyme A + LysoPA(22:5(7Z,10Z,13Z,16Z,19Z)/0:0); enzyme: Glycerol-3-phosphate acyltransferase (Gpam)
3. LysoPA(22:5(7Z,10Z,13Z,16Z,19Z)/0:0) + Oleoyl-CoA => PA(22:5(7Z,10Z,13Z,16Z,19Z)/18:1(9Z)) + Coenzyme A; enzyme: 1-Acyl-sn-glycerol-3-phosphate acyltransferase epsilon (Agpat5)
4. Cytidine triphosphate + PA(22:5(7Z,10Z,13Z,16Z,19Z)/18:1(9Z)) => Pyrophosphate + CDP-DG(22:5(7Z,10Z,13Z,16Z,19Z)/18:1(9Z)); enzyme: Phosphatidate cytidylyltransferase 2 (Cds2)
5. CDP-DG(22:5(7Z,10Z,13Z,16Z,19Z)/18:1(9Z)) + Glycerol 3-phosphate => PGP(22:5(7Z,10Z,13Z,16Z,19Z)/18:1(9Z)) + Cytidine monophosphate; enzyme: CDP-diacylglycerol--glycerol-3-phosphate 3-phosphatidyltransferase, mitochondrial (Pgs1)

## References
PMID 3027100, PMID 3755721, PMID 3015943, PMID 1721057, PMID 16682971, PMID 16141072